Pentose Phosphate Pathway in Nitrosomonas europaea
Subsystem of iGC535_Phenol (abzuniga22/gem3), a genome-scale metabolic model of Nitrosomonas europaea. It holds 5 reactions and 4 genes.

1. Phosphogluconate dehydrogenase, EC 1.1.1.351, 1.1.1.44
   6-Phospho-D-gluconate + NADP+ -> CO2 + NADPH + D-Ribulose 5-phosphate  (cytosol)
   Genes: ALW85_RS02100

2. Transketolase, EC 2.2.1.1
   Alpha-D-Ribose 5-phosphate + D-Xylulose 5-phosphate <-> Glyceraldehyde 3-phosphate + Sedoheptulose 7-phosphate  (cytosol)
   Genes: ALW85_RS01730

3. Transaldolase, EC 2.2.1.2
   Glyceraldehyde 3-phosphate + Sedoheptulose 7-phosphate <-> D-Erythrose 4-phosphate + D-Fructose 6-phosphate  (cytosol)
   Genes: ALW85_RS11150

4. Transketolase, EC 2.2.1.1
   D-Erythrose 4-phosphate + D-Xylulose 5-phosphate <-> D-Fructose 6-phosphate + Glyceraldehyde 3-phosphate  (cytosol)
   Genes: ALW85_RS01730

5. Glucose 6-phosphate dehydrogenase, EC 1.1.1.363, 1.1.1.49
   NADP+ + D-Glucose 6-phosphate <-> H+ + NADPH + 6-phospho-D-glucono-1,5-lactone  (cytosol)
   Genes: ALW85_RS02105
   Note: Reaction included by getModelFromHomology